Inositol phosphate metabolism in an organism or community that the file does not name
Subsystem of Model Exported from COBRA Toolbox (emilpaulitz/PCM), a genome-scale metabolic model of an organism or community that the file does not name. It holds 6 reactions and 2 genes.

- H2O, water + Inositol 1-phosphate → Orthophosphate + 2 H+, proton + myo-Inositol in the chloroplast. 1D-myo-inositol 1-phosphate phosphohydrolase, encoded by ATZin9_1G37770. Imported from aragem model, gpr from Uniprot
- Adenosine 5-triphosphate + H+, proton + myo-Inositol → Adenosine 5-diphosphate + 1D-myo-Inositol 3-phosphate in the chloroplast. ATP:1D-myo-inositol 3-phosphotransferase;, no gene assigned. Evidence and GPR from Uniprot or BRENDA
- H2O, water + 1D-myo-Inositol 3-phosphate → Orthophosphate + 2 H+, proton + myo-Inositol in the chloroplast. 1D-myo-inositol 3-phosphate phosphohydrolase, encoded by ATZin9_1G37770. Imported from aragem model, gpr from Uniprot
- H2O, water + myo-Inositol 4-phosphate → Orthophosphate + 2 H+, proton + myo-Inositol in the chloroplast. 1D-myo-inositol 4-phosphate phosphohydrolase, encoded by ATZin9_1G37770. Imported from aragem model, gpr from Uniprot
- Glyceraldehyde 3-phosphate → glycerone phosphate in the chloroplast. D-glyceraldehyde-3-phosphate aldose-ketose-isomerase (EC 5.3.1.1), encoded by ATZin9_2G22250.
- glycerone phosphate → Glyceraldehyde 3-phosphate in the chloroplast. D-glyceraldehyde-3-phosphate aldose-ketose-isomerase (reversible) (EC 5.3.1.1), encoded by ATZin9_2G22250.

Genes: ATZin9_2G22250, ATZin9_1G37770